One subsystem of AGORA2 Escherichia coli ATCC 25922, a genome-scale metabolic model of Escherichia coli ATCC 25922, version 2.01: 23 reactions and 21 genes.

1. S-Adenosyl-L-methionine:zymosterol C-methyltransferase
   S-Adenosyl-L-methionine + zymosterol ⇌ S-Adenosyl-L-homocysteine + Fecosterol + proton  (cytosol)
   Genes: DR76_RS09275 or WP_000816232.1

2. S-Adenosyl-L-methionine: Cycloartenol Methyltransferase
   S-Adenosyl-L-methionine + Cycloartenol ⇌ 24-Methylenecycloartanol + S-Adenosyl-L-homocysteine + proton  (cytosol)
   Genes: WP_000816232.1 or DR76_RS09275

3. S-Adenosyl-L-methionine:cytochrome-c-L-lysine N6-methyltransferase
   Protein N6,N6-dimethyl-L-lysine + S-Adenosyl-L-methionine ⇌ Protein N6,N6,N6-trimethyl-L-lysine + S-Adenosyl-L-homocysteine  (cytosol)
   Genes: DR76_RS00820

4. S-Adenosyl-L-methionine:calmodulin-L-lysine N6-methyltransferase
   S-Adenosyl-L-methionine + Calmodulin L-lysine ⇌ S-Adenosyl-L-homocysteine + Calmodulin N6-methyl-L-lysine + proton  (cytosol)
   Genes: DR76_RS00820

5. S-adenosyl-L-methionine:16-methoxy-2,3-dihydro-3-hydroxytabersonine N-methyltransferase
   16-Methoxy-2,3-dihydro-3-hydroxytabersonine + S-Adenosyl-L-methionine ⇌ S-Adenosyl-L-homocysteine + Deacetoxyvindoline + proton  (cytosol)
   Genes: WP_000805462.1 or DR76_RS13790

6. S-Adenosyl-L-methionine:5,7,4-trihydroxyflavone 4-O-methyltransferase
   S-Adenosyl-L-methionine + Apigenin ⇌ Acacetin + S-Adenosyl-L-homocysteine + proton  (cytosol)
   Genes: WP_000098896.1 or DR76_RS16560

7. hydroxycinnamoyl-CoA:anthocyanidin 3,5-diglucoside 5-O-glucoside-6-O-hydroxycinnamoyltransferase
   Caffeoyl-CoA + Pelargonidin 3,5-di-beta-D-glucoside ⇌ Coenzyme A + proton + Pelargonidin 3-glucoside 5-caffeoylglucoside  (cytosol)
   Genes: DR76_RS03820

8. hydroxycinnamoyl-CoA:anthocyanidin 3,5-diglucoside 5-O-glucoside-6-O-hydroxycinnamoyltransferase
   Caffeoyl-CoA + Delphinidin 3,5-diglucoside ⇌ Coenzyme A + Delphinidin 3-glucoside 5-caffoyl-glucoside + proton  (cytosol)
   Genes: DR76_RS03820

9. hydroxycinnamoyl-CoA:anthocyanidin 3,5-diglucoside 5-O-glucoside-6-O-hydroxycinnamoyltransferase
   4-coumaroyl-CoA(4-) + Pelargonidin 3,5-di-beta-D-glucoside ⇌ Pelargonidin 3-O-beta-D-glucoside 5-O-(6-coumaroyl-beta-D-glucoside) + Coenzyme A  (cytosol)
   Genes: DR76_RS03820

10. hydroxycinnamoyl-CoA:anthocyanidin 3,5-diglucoside 5-O-glucoside-6-O-hydroxycinnamoyltransferase
   4-coumaroyl-CoA(4-) + Delphinidin 3,5-diglucoside ⇌ Delphinidin 3-O-beta-D-glucoside 5-O-(6-coumaroyl-beta-D-glucoside) + Coenzyme A  (cytosol)
   Genes: DR76_RS03820

11. hydroxycinnamoyl-CoA:anthocyanidin 3,5-diglucoside 5-O-glucoside-6-O-hydroxycinnamoyltransferase
   Caffeoyl-CoA + Cyanin ⇌ Cyanidin 3-glucoside 5-caffeoylglucoside + Coenzyme A + proton  (cytosol)
   Genes: DR76_RS03820

12. hydroxycinnamoyl-CoA:anthocyanidin 3,5-diglucoside 5-O-glucoside-6-O-hydroxycinnamoyltransferase
   4-coumaroyl-CoA(4-) + Cyanin ⇌ Cyanidin 3-O-beta-D-glucoside 5-O-(6-coumaroyl-beta-D-glucoside) + Coenzyme A  (cytosol)
   Genes: DR76_RS03820

13. Kievitone-hydrate hydro-lyase
   Kievitone hydrate ⇌ Water + Kievitone  (cytosol)
   Genes: DR76_RS18390

14. 4-Methylumbelliferyl-acetate acylhydrolase
   4-Methylumbelliferyl acetate + Water ⇌ Acetate + proton + Hymecromone  (cytosol)
   Genes: WP_000801819.1 or DR76_RS23490

15. Malonyl-CoA:anthranilate N-malonyltransferase
   anthranilate + Malonyl-CoA ⇌ Coenzyme A + N-Malonylanthranilate  (cytosol)
   Genes: WP_001186653.1 or DR76_RS13940

16. (R)-mandelate:NAD+ 2-oxidoreductase
   Nicotinamide adenine dinucleotide + (R)-Mandelate ⇌ Benzoylformate + proton + Nicotinamide adenine dinucleotide - reduced  (cytosol)
   Genes: DR76_RS05520 or WP_000799949.1 or WP_001289179.1

17. quercetin:oxygen 2,3-oxidoreductase (decyclizing)
   O2 + Quercetin ⇌ 2-Protocatechoylphloroglucinolcarboxylate + carbon monoxide  (cytosol)
   Genes: WP_000639816.1

18. (R)-(+)-Citronellal:NAD+ Oxidoreductase
   Water + Nicotinamide adenine dinucleotide + (R)-(+)-Citronellal ⇌ Citronellate + 2 proton + Nicotinamide adenine dinucleotide - reduced  (cytosol)
   Genes: WP_000799949.1 or WP_001289179.1 or DR76_RS05520

19. (S)-(-)-Citronellal:NAD+ Oxidoreductase
   Water + Nicotinamide adenine dinucleotide + (S)-3,7-Dimethyloct-6-enal ⇌ Citronellate + 2 proton + Nicotinamide adenine dinucleotide - reduced  (cytosol)
   Genes: WP_000799949.1 or WP_001289179.1 or DR76_RS05520

20. thiomorpholine-3-carboxylate:NADP+ 5,6-oxidoreductase
   Nicotinamide adenine dinucleotide phosphate + Thiomorpholine 3-carboxylate ⇌ 3,4-Dehydrothiomorpholine-3-carboxylate + proton + Nicotinamide adenine dinucleotide phosphate - reduced  (cytosol)
   Genes: DR76_RS21370 or WP_001179443.1

21. thiomorpholine-3-carboxylate:NAD+ 5,6-oxidoreductase
   Nicotinamide adenine dinucleotide + Thiomorpholine 3-carboxylate ⇌ 3,4-Dehydrothiomorpholine-3-carboxylate + proton + Nicotinamide adenine dinucleotide - reduced  (cytosol)
   Genes: WP_001179443.1 or DR76_RS21370

22. violaxanthin-neoxanthin isomerase (epoxide-opening)
   Violaxanthin ⇌ Neoxanthin  (cytosol)
   Genes: DR76_RS13005 or DR76_RS22300

23. violaxanthin-neoxanthin isomerase (epoxide-opening)
   9-cis-Neoxanthin ⇌ 9-cis-Violaxanthin  (cytosol)
   Genes: DR76_RS13005 or DR76_RS22300

Subsystem: Flavonoid, isoflavonoid, and polyphenol metabolism